# De Novo Triacylglycerol Biosynthesis TG(20:1(11Z)/18:3(6Z,9Z,12Z)/20:4(5Z,8Z,11Z,14Z)) (SMP0155476)

Organism: Bos taurus
Category: Metabolite Pathway / Metabolic
Propagated by homology from SMP0022825

## Description
A triglyceride (TG, triacylglycerol, TAG, or triacylglyceride) is an ester derived from glycerol and three fatty acids. Triglycerides are the main constituents of body fat in humans and other animals, as well as vegetable fat. They are also present in the blood to enable the bidirectional transference of adipose fat and blood glucose from the liver, and are a major component of human skin oils. (Wikipedia) De novo biosynthesis of triglycerides is also known as the phosphatidic acid pathway, and it is mainly associated with the liver and adipose tissue. All membrane-localized enzymes are coloured dark green in the image. First, dihydroxyacetone phosphate (or glycerone phosphate) from glycolysis is used by the cytosolic enzyme glycerol-3-phosphate dehydrogenase [NAD(+)] to synthesize sn-glycerol 3-phosphate. Second, the mitochondrial outer membrane enzyme glycerol-3-phosphate acyltransferase esterifies an acyl-group to the sn-1 position of sn-glycerol 3-phosphate to form 1-acyl-sn-glycerol 3-phosphate (lysophosphatidic acid or LPA). The next three steps are localized to the endoplasmic reticulum membrane. The enzyme 1-acyl-sn-glycerol-3-phosphate acyltransferase converts LPA into phosphatidic acid (1,2-diacyl-sn-glycerol 3-phosphate) by esterifying an acyl-group to the sn-2 position of the glycerol backbone. Next, magnesium-dependent phosphatidate phosphatase catalyzes the conversion of phosphatidic acid into diacylglycerol. Last, the enzyme diacylglycerol O-acyltransferase synthesizes triacylglycerol from diacylglycerol and a fatty acyl-CoA.

## Reactions among these elements
1. Dihydroxyacetone phosphate + NADH => Glycerol 3-phosphate + NAD; catalysed by Glycerol-3-phosphate dehydrogenase [NAD(+)], cytoplasmic (GPD1)
2. Gondoyl-CoA + Glycerol 3-phosphate => Coenzyme A + LysoPA(20:1(11Z)/0:0); catalysed by Glycerol-3-phosphate acyltransferase (GNPAT)
3. LysoPA(20:1(11Z)/0:0) + γ-Linolenoyl-CoA => Coenzyme A + PA(20:1(11Z)/18:3(6Z,9Z,12Z)); catalysed by 1-Acyl-sn-glycerol-3-phosphate acyltransferase
4. PA(20:1(11Z)/18:3(6Z,9Z,12Z)) + Water => DG(20:1(11Z)/18:3(6Z,9Z,12Z)/0:0) + Phosphate; catalysed by Phosphatidate phosphatase
5. DG(20:1(11Z)/18:3(6Z,9Z,12Z)/0:0) + Arachidonyl-CoA => TG(20:1(11Z)/18:3(6Z,9Z,12Z)/20:4(5Z,8Z,11Z,14Z)) + Coenzyme A; catalysed by Diacylglycerol O-acyltransferase

## Proteins
Glycerol-3-phosphate dehydrogenase [NAD(+)], cytoplasmic (GPD1, Q5EA88)

## Metabolites
Arachidonyl-CoA; Coenzyme A; DG(20:1(11Z)/18:3(6Z,9Z,12Z)/0:0); Dihydroxyacetone phosphate; Glycerol 3-phosphate; Gondoyl-CoA; Hydrogen Ion; LysoPA(20:1(11Z)/0:0); NAD; NADH; PA(20:1(11Z)/18:3(6Z,9Z,12Z)); Phosphate; TG(20:1(11Z)/18:3(6Z,9Z,12Z)/20:4(5Z,8Z,11Z,14Z)); Water; γ-Linolenoyl-CoA

## References
PMID 16305752, PMID 16276094, PMID 11860120, PMID 19393038, PMID 11827942, PMID 12077321